One subsystem of Rectum.out.p_ctg.gfa.seq.fa.len.linear.fa.bin.721 (ParkinsonLab/ChickenGIT_modeling), a genome-scale metabolic model of an organism or community that the file does not name: 3 reactions and 4 genes.

1. Acetyl-CoA carbon-dioxide ligase, EC 2.1.3.15
   Acetyl-CoA + carboxybiotin → Malonyl-CoA + BIOT  (cytosol)
   Genes: sequence_2_868575_869351 and sequence_2_869380_870165

2. biotin-carboxyl-carrier-protein:carbon-dioxide ligase (ADP-forming), EC 6.3.4.14
   ATP + H2CO3 + Holo-[carboxylase] → ADP + Phosphate + H+ + Carboxybiotin-carboxyl-carrier protein  (cytosol)
   Genes: sequence_2_143614_147036 or sequence_2_867130_868467
   KEGG R04385; MetaNetX MNXR96330

3. Acetyl-CoA:carbon-dioxide ligase (ADP-forming), EC 2.1.3.15
   Acetyl-CoA + Carboxybiotin-carboxyl-carrier protein → Malonyl-CoA + Holo-[carboxylase]  (cytosol)
   Genes: sequence_2_868575_869351 and sequence_2_869380_870165
   KEGG R04386; MetaNetX MNXR95220

Subsystem: glyoxylate assimilation